4-aminobutanoate degradation III in an organism or community that the file does not name
Subsystem of P_copri_DSM18205 (cumbof/muODE), a genome-scale metabolic model of an organism or community that the file does not name. It holds 4 reactions and 1 gene.

- H2O + NAD + 4-Oxobutanoate => 2 H+ + NADH + Succinate in the cytosol. Succinate-semialdehyde:NAD+ oxidoreductase (EC 1.2.1.16), encoded by NZ_GG662014_1_295.
- H2O + NADP + 4-Oxobutanoate => 2 H+ + NADPH + Succinate in the cytosol. Succinate-semialdehyde:NADP+ oxidoreductase (EC 1.2.1.79), encoded by NZ_GG662014_1_295.
- H+ + NADPH + 4-Oxobutanoate => NADP + 4-Hydroxybutanoate in the cytosol. 4-hydroxybutanoate:NADP+ oxidoreductase (EC 1.2.1.16), encoded by NZ_GG662014_1_295.
- H+ + NADH + 4-Oxobutanoate <=> NAD + 4-Hydroxybutanoate in the cytosol. 4-Hydroxybutanoate:NAD+ oxidoreductase (EC 1.2.1.16), encoded by NZ_GG662014_1_295.